1236608.7 (emmamglass/PATHGENN): genome-scale metabolic model of Moraxella catarrhalis BBH18
File 1236608.7.sbml in the GitHub repository emmamglass/PATHGENN.

The model has 990 reactions, 1080 metabolites and 600 genes. Metabolites by compartment: cytosol 1032, extracellular 48.
The model file names no subsystems; reactions are grouped by the subsystem or pathway that their identifiers have in BiGG, VMH, KEGG or MetaCyc, so a group may be only a fragment of its pathway.

Subsystems (reactions, genes):
- Reactions with no subsystem: 89, 78
- Purine metabolism: 62, 62
- Exchange and demand reactions: 49, 0
- Transport: 41, 0
- Pyrimidine metabolism: 40, 39
- Fatty acid biosynthesis: 39, 16
- Glycine, serine and threonine metabolism: 24, 25
- Arginine and proline metabolism: 22, 16
- Metabolism of xenobiotics by cytochrome P450: 20, 6
- Glycolysis / Gluconeogenesis: 20, 30
- Porphyrin and chlorophyll metabolism: 20, 23
- Glycerophospholipid metabolism: 20, 11
- Ubiquinone and other terpenoid-quinone biosynthesis: 19, 16
- Fatty acid elongation: 18, 5
- Phenylalanine, tyrosine and tryptophan biosynthesis: 18, 21
- Cysteine and methionine metabolism: 17, 21
- Valine, leucine and isoleucine biosynthesis: 17, 12
- Alanine, aspartate and glutamate metabolism: 16, 16
- Folate biosynthesis: 16, 13
- Nicotinate and nicotinamide metabolism: 16, 22
- Valine, leucine and isoleucine degradation: 15, 11
- Histidine metabolism: 15, 16
- One carbon pool by folate: 13, 10
- Vitamin B6 metabolism: 13, 8
- Pantothenate and CoA biosynthesis: 13, 14
- Lipopolysaccharide biosynthesis: 13, 14
- Glutathione metabolism: 12, 13
- Fatty Acid Degradation: 11, 13
- Citrate cycle (TCA cycle): 11, 13
- Methane metabolism: 11, 10
- Phenylalanine metabolism: 10, 13
- Riboflavin metabolism: 10, 9
- Terpenoid backbone biosynthesis: 10, 9
- Chlorocyclohexane and chlorobenzene degradation: 10, 4
- Amino sugar and nucleotide sugar metabolism: 10, 9
- Lysine biosynthesis: 9, 10
- Glyoxylate and dicarboxylate metabolism: 8, 14
- Limonene and pinene degradation: 8, 5
- Pyruvate metabolism: 8, 8
- Nitrogen metabolism: 7, 12
- Thiamine metabolism: 7, 9
- Pentose phosphate pathway: 7, 6
- Chloroalkane and chloroalkene degradation: 7, 8
- Tryptophan metabolism: 7, 7
- Peptidoglycan biosynthesis: 6, 7
- Benzoate degradation: 6, 6
- Biotin metabolism: 6, 5
- Glucosinolate biosynthesis: 6, 1
- beta-Alanine metabolism: 5, 9
- Selenocompound metabolism: 5, 16
- Drug metabolism - other enzymes: 5, 3
- Glycerolipid metabolism: 5, 4
- Fructose and mannose metabolism: 5, 5
- Starch and sucrose metabolism: 5, 4
- Geraniol degradation: 4, 3
- Drug metabolism - cytochrome P450: 4, 6
- Sulfur metabolism: 4, 5
- Toluene degradation: 4, 4
- Tyrosine metabolism: 4, 6
- Butanoate metabolism: 4, 1
- Aminobenzoate degradation: 3, 4
- Propanoate metabolism: 3, 3
- D-Glutamine and D-glutamate metabolism: 3, 5
- Ether lipid metabolism: 3, 2
- Taurine and hypotaurine metabolism: 3, 5
- Biosynthesis of unsaturated fatty acids: 3, 5
- Cyanoamino acid metabolism: 3, 4
- Nitrotoluene degradation: 3, 3
- fatty acid beta-oxidation II (peroxisome): 3, 4
- Styrene degradation: 3, 4
- Pentose and glucuronate interconversions: 3, 3
- alpha-Linolenic acid metabolism: 3, 1
- Inositol phosphate metabolism: 2, 1
- molybdenum cofactor biosynthesis: 2, 6
- Fluorobenzoate degradation: 2, 2
- Lysine degradation: 2, 2
- D-Alanine metabolism: 2, 2
- Naphthalene degradation: 2, 3
- Aminoacyl-tRNA biosynthesis: 2, 3
- Carbon fixation in photosynthetic organisms: 2, 2
- Xylene degradation: 2, 1
- pyoverdine I biosynthesis: 2, 0
- unsaturated, even numbered fatty acid beta-oxidation: 1, 2
- superpathway of seleno-compound metabolism: 1, 2
- Streptomycin biosynthesis: 1, 1
- Synthesis and degradation of ketone bodies: 1, 2
- Lipoic acid metabolism: 1, 1
- Retinol metabolism: 1, 3
- pyruvate fermentation to acetate and lactate I: 1, 4
- Caprolactam degradation: 1, 1
- Galactose metabolism: 1, 1
- superpathway of cytosolic glycolysis (plants), pyruvate dehydrogenase and TCA cycle: 1, 4
- Butirosin and neomycin biosynthesis: 1, 1
- Sphingolipid metabolism: 1, 1
- Steroid hormone biosynthesis: 1, 1
- Biosynthesis of type II polyketide backbone: 1, 1
- Kdo transfer to lipid IVA III (Chlamydia): 1, 1
- superpathway of (Kdo)2-lipid A biosynthesis: 1, 1
- cyanate degradation: 1, 3
- Biosynthesis of ansamycins: 1, 1
- trehalose degradation I (low osmolarity): 1, 1
- Ascorbate and aldarate metabolism: 1, 1
- Ethylbenzene degradation: 1, 1
- enterobacterial common antigen biosynthesis: 1, 1
- nitrate reduction I (denitrification): 1, 0
- nitrogen fixation II (flavodoxin): 1, 0
- iron reduction and absorption: 1, 0
- L-lysine biosynthesis I: 1, 0
- sedoheptulose bisphosphate bypass: 1, 0
- nitrite-dependent anaerobic methane oxidation: 1, 0

Biomass reaction Biomass Reaction: 0.4 Protein biosynthesis + 0.15 RNA transcription + 0.05 DNA replication + 0.05 Lipid + 0.2 Cofactor Pool + 20 H2O + 20 ATP => Biomass + 20 ADP + 20 Phosphate